One subsystem of Bacteroides_thetaiotaomicron_VPI-5482_SEED_model (mikacashman/CallingApp), a genome-scale metabolic model of Bacteroides thetaiotaomicron: 43 reactions and 36 genes.
The model file names no subsystems; reactions are grouped by the subsystem or pathway that their identifiers have in BiGG, VMH, KEGG or MetaCyc, so a group may be only a fragment of its pathway.

reaction | equation | compartment | EC | gene rule | PMID
ATP:nucleoside-diphosphate phosphatransferase | ATP + dUDP <=> dUTP + ADP | cytosol_0 | 2.7.4.6 | kb|g.436.peg.3623 | -
dUTP nucleotidohydrolase | dUTP + H2O => PPi + dUMP | cytosol_0 | 3.6.1.19, 3.6.1.23 | kb|g.436.peg.2850 | -
ATP:deoxyuridine 5'-phosphotransferase | Deoxyuridine + ATP <=> dUMP + ADP | cytosol_0 | 2.7.1.21 | kb|g.436.peg.1954 | -
5,10-Methylenetetrahydrofolate:dUMP C-methyltransferase | dUMP + 5-10-Methylenetetrahydrofolate => Dihydrofolate + dTMP | cytosol_0 | 2.1.1.45 | kb|g.436.peg.1268 | -
ATP:thymidine 5'-phosphotransferase | ATP + Thymidine <=> dTMP + ADP | cytosol_0 | 2.7.1.21 | kb|g.436.peg.1954 | -
Thymidylate 5'-phosphohydrolase | H2O + dTMP => H+ + Thymidine + Phosphate | cytosol_0 | 3.1.3.35, 3.1.3.5 | kb|g.436.peg.1622 or kb|g.436.peg.707 or kb|g.436.peg.1484 | -
ATP:dTMP phosphotransferase | H+ + ATP + dTMP => dTDP + ADP | cytosol_0 | 2.7.4.12, 2.7.4.13, 2.7.4.9 | unknown gene | -
ATP:nucleoside-diphosphate phosphatransferase | ATP + dTDP <=> TTP + ADP | cytosol_0 | 2.7.4.6 | kb|g.436.peg.3623 | -
5'-nucleotidase (dUMP) | H2O + dUMP => Deoxyuridine + H+ + Phosphate | cytosol_0 | 3.1.3.5 | kb|g.436.peg.1622 or kb|g.436.peg.707 or kb|g.436.peg.1484 | -
deoxyuridine:orthophosphate 2-deoxy-D-ribosyltransferase | Deoxyuridine + H+ + Phosphate <=> Uracil + deoxyribose-1-phosphate | cytosol_0 | 2.4.2.1, 2.4.2.23, 2.4.2.3 | kb|g.436.peg.59 or kb|g.436.peg.3912 | -
UMP:pyrophosphate phosphoribosyltransferase | Uracil + PRPP => UMP + PPi | cytosol_0 | 2.4.2.9 | kb|g.436.peg.2430 and unknown gene | -
Uridine 5'-monophosphate phosphohydrolase | UMP + H2O => Uridine + H+ + Phosphate | cytosol_0 | 3.1.3.5 | kb|g.436.peg.1622 or kb|g.436.peg.707 or kb|g.436.peg.1484 | -
Cytidine aminohydrolase | Cytidine + H+ + H2O <=> Uridine + NH3 | cytosol_0 | 3.5.4.5 | kb|g.436.peg.648 | -
ITP:uridine 5'-phosphotransferase | Uridine + ITP <=> UMP + IDP | cytosol_0 | 2.7.1.48 | kb|g.436.peg.1309 or kb|g.436.peg.565 | -
ITP:cytidine 5'-phosphotransferase | Cytidine + ITP <=> IDP + CMP | cytosol_0 | 2.7.1.48 | kb|g.436.peg.1823 or kb|g.436.peg.1623 | -
ATP:uridine 5'-phosphotransferase | Uridine + ATP <=> UMP + ADP | cytosol_0 | 2.7.1.48 | kb|g.436.peg.1309 or kb|g.436.peg.565 | -
GTP:uridine 5'-phosphotransferase | Uridine + GTP <=> UMP + GDP | cytosol_0 | 2.7.1.48 | kb|g.436.peg.1309 or kb|g.436.peg.565 | -
Uracil hydro-lyase (adding D-ribose 5-phosphate) | Uracil + ribose-5-phosphate => H2O + Pseudouridine 5'-phosphate | cytosol_0 | 3.2.-.-, 4.2.1.70 | (kb|g.436.peg.3346 and kb|g.436.peg.2457) or unknown genes and kb|g.436.peg.3786 and kb|g.436.peg.3291 and unknown gene and kb|g.436.peg.4425) | -
2',3'-Cyclic CMP 3'-nucleotidohydrolase | 2',3'-Cyclic CMP + H2O => 3'-CMP | cytosol_0 | 3.1.4.16 | kb|g.436.peg.3661 or kb|g.436.peg.707 | -
ATP:nucleoside-diphosphate phosphatransferase | ATP + UDP <=> UTP + ADP | cytosol_0 | 2.7.4.6 | kb|g.436.peg.3623 | -
UTP:ammonia ligase(ADP-forming) | ATP + NH3 + UTP <=> 2 H+ + Phosphate + ADP + CTP | cytosol_0 | 6.3.4.2 | kb|g.436.peg.4731 | -
ATP:nucleoside-diphosphate phosphatransferase | ATP + CDP <=> ADP + CTP | cytosol_0 | 2.7.4.6 | kb|g.436.peg.3623 | -
Ribonucleotide reductase: CTP | trdrd + CTP => trdox + H2O + dCTP | cytosol_0 | 1.17.4.2 | kb|g.436.peg.1288 | -
ATP:nucleoside-diphosphate phosphatransferase | ATP + dCDP <=> dCTP + ADP | cytosol_0 | 2.7.4.6 | kb|g.436.peg.3623 | -
TRDR | trdox + H+ + NADPH <=> NADP + trdrd | cytosol_0 | 1.6.4.5, 1.8.1.9 | kb|g.436.peg.3647 | -
Ribonucleotide reductase: UTP | UTP + trdrd => dUTP + trdox + H2O | cytosol_0 | 1.17.4.2 | kb|g.436.peg.1288 | -
UTP:cytidine 5'-phosphotransferase | Cytidine + UTP <=> UDP + CMP | cytosol_0 | 2.7.1.48 | kb|g.436.peg.1309 or kb|g.436.peg.565 | -
UTP:ammonia ligase(ADP-forming) | ATP + H2O + UTP + L-Glutamine => 2 H+ + Phosphate + L-Glutamate + ADP + CTP | cytosol_0 | 6.3.4.2 | kb|g.436.peg.4731 | -
ATP:CMP phosphotransferase | ATP + dCMP <=> dCDP + ADP | cytosol_0 | 2.7.4.14, 2.7.4.25 | kb|g.436.peg.1823 or kb|g.436.peg.1623 | -
(S)-Dihydroorotate:oxygen oxidoreductase | S-Dihydroorotate + O2 => Orotate + H2O2 | cytosol_0 | 1.3.3.1, 1.3.98.1 | kb|g.436.peg.188 or (kb|g.436.peg.4314 and kb|g.436.peg.4408) | -
Orotidine-5'-phosphate:pyrophosphate phosphoribosyltransferase | Orotate + PRPP => PPi + Orotidylic acid | cytosol_0 | 2.4.2.10 | kb|g.436.peg.3515 | -
Orotidine-5'-phosphate carboxy-lyase | H+ + Orotidylic acid => UMP + CO2 | cytosol_0 | 4.1.1.23 | kb|g.436.peg.3709 | -
Cytidine-5'-monophosphate phosphohydrolase | H2O + CMP => Cytidine + H+ + Phosphate | cytosol_0 | 3.1.3.5, 3.1.3.91 | kb|g.436.peg.1622 or kb|g.436.peg.707 or kb|g.436.peg.1484 | -
GTP:cytidine 5'-phosphotransferase | Cytidine + GTP <=> CMP + GDP | cytosol_0 | 2.7.1.-, 2.7.1.48 | kb|g.436.peg.1309 or kb|g.436.peg.565 | -
ATP:cytidine 5'-phosphotransferase | Cytidine + ATP <=> ADP + CMP | cytosol_0 | 2.7.1.-, 2.7.1.213, 2.7.1.48 | kb|g.436.peg.1309 or kb|g.436.peg.565 | -
ATP:CMP phosphotransferase | ATP + CMP <=> CDP + ADP | cytosol_0 | 2.7.4.14, 2.7.4.25 | kb|g.436.peg.1823 or kb|g.436.peg.1623 | -
2',3'-Cyclic UMP 3'-nucleotidohydrolase | H2O + 2',3'-Cyclic UMP => 3'-UMP | cytosol_0 | 3.1.4.16 | kb|g.436.peg.3661 or kb|g.436.peg.707 | -
2'-Deoxycytidine 5'-monophosphate phosphohydrolase | dCMP + H2O => H+ + Phosphate + Deoxycytidine | cytosol_0 | 3.1.3.-, 3.1.3.5 | kb|g.436.peg.1622 or kb|g.436.peg.707 or kb|g.436.peg.1484 | -
Deoxycytidine aminohydrolase | H+ + H2O + Deoxycytidine => Deoxyuridine + NH3 | cytosol_0 | 3.5.4.14, 3.5.4.5 | kb|g.436.peg.648 | -
(S)-Dihydroorotate amidohydrolase | H2O + S-Dihydroorotate <=> H+ + N-Carbamoyl-L-aspartate | cytosol_0 | 3.5.2.3 | kb|g.436.peg.1341 | -
Carbon-dioxide:L-glutamine amido-ligase (ADP-forming, | 2 ATP + H2O + L-Glutamine + H2CO3 => H+ + Phosphate + Carbamoylphosphate + L-Glutamate + 2 ADP | cytosol_0 | 6.3.5.5 | kb|g.436.peg.4815 and (kb|g.436.peg.4451 or kb|g.436.peg.3433) | -
Carbamoyl-phosphate:L-aspartate carbamoyltransferase | L-Aspartate + Carbamoylphosphate => 2 H+ + Phosphate + N-Carbamoyl-L-aspartate | cytosol_0 | 2.1.3.2 | kb|g.436.peg.4215 or kb|g.436.peg.4084 | -
dCMP aminohydrolase | H+ + dCMP + H2O => NH3 + dUMP | cytosol_0 | 3.5.4.12 | kb|g.436.peg.3401 | -

Genes: kb|g.436.peg.1309, kb|g.436.peg.565, kb|g.436.peg.3623, kb|g.436.peg.4215, kb|g.436.peg.4084, kb|g.436.peg.1954, kb|g.436.peg.3709, kb|g.436.peg.3661, kb|g.436.peg.707, kb|g.436.peg.2850, kb|g.436.peg.648, kb|g.436.peg.1823, kb|g.436.peg.1623, kb|g.436.peg.4731, kb|g.436.peg.2430, kb|g.436.peg.1288, kb|g.436.peg.3346, kb|g.436.peg.2457, kb|g.436.peg.3786, kb|g.436.peg.3291, kb|g.436.peg.4425, kb|g.436.peg.188, kb|g.436.peg.4314, kb|g.436.peg.4408, kb|g.436.peg.1622, kb|g.436.peg.1484, kb|g.436.peg.1268, kb|g.436.peg.1341, kb|g.436.peg.4815, kb|g.436.peg.4451, kb|g.436.peg.3433, kb|g.436.peg.3401, kb|g.436.peg.3647, kb|g.436.peg.3515, kb|g.436.peg.59, kb|g.436.peg.3912

Subsystem: Pyrimidine metabolism